One subsystem of KBase model GCF_000091305.1, a genome-scale metabolic model of Streptomyces scabiei 87.22: 15 reactions and 35 genes.
The model file names no subsystems; reactions are grouped by the subsystem or pathway that their identifiers have in BiGG, VMH, KEGG or MetaCyc, so a group may be only a fragment of its pathway.

1. hydrogenase (ubiquinone-8: 2 protons), EC 1.18.99.1
   2 H+ [cytosol] + H2 [cytosol] + Ubiquinone-8 [cytosol] -> 2 H+ [extracellular space] + Ubiquinol-8 [cytosol]
   Genes: SCAB_RS41570 or SCAB_RS22040

2. succinate dehyrdogenase
   FADH2 + Ubiquinone-8 -> FAD + H+ + Ubiquinol-8  (cytosol)
   Genes: (SCAB_RS05440 and SCAB_RS16730 and SCAB_RS15005 and SCAB_RS15010 and SCAB_RS05445 and SCAB_RS16725) or SCAB_RS16715 or SCAB_RS16720

3. quinone reductase, EC 1.6.5.2, 1.6.5.3
   NADH + H+ + 2-Demethylmenaquinone 8 -> NAD + 2-Demethylmenaquinol 8  (cytosol)
   Genes: SCAB_RS23435 and SCAB_RS08230 and SCAB_RS25980 and SCAB_RS01815

4. Glucose dehydrogenase (ubiquinone-8 as acceptor)
   H2O [cytosol] + D-Glucose [cytosol] + Ubiquinone-8 [extracellular space] -> H+ [cytosol] + GLCN [cytosol] + Ubiquinol-8 [extracellular space]
   Genes: SCAB_RS19745

5. NAD(P) transhydrogenase, EC 1.6.1.1
   NADH [cytosol] + NADP [cytosol] + 2 H+ [extracellular space] <-> NAD [cytosol] + NADPH [cytosol] + 2 H+ [cytosol]
   Genes: SCAB_RS42295 and SCAB_RS42300

6. lactate oxidation, EC 1.1.2.3
   L-Lactate + Ubiquinone-8 -> Pyruvate + Ubiquinol-8  (cytosol)
   Genes: SCAB_RS04155

7. formate dehydrogenase (quinone-8: 2 protons), EC 1.2.2.1
   Formate [cytosol] + 3 H+ [cytosol] + Ubiquinone-8 [cytosol] -> CO2 [cytosol] + 2 H+ [extracellular space] + Ubiquinol-8 [cytosol]
   Genes: SCAB_RS34900

8. Nitrate reductase (Ubiquinol-8), EC 1.7.99.4
   2 H+ [cytosol] + Nitrate [cytosol] + Ubiquinol-8 [cytosol] -> H2O [cytosol] + 2 H+ [extracellular space] + Nitrite [cytosol] + Ubiquinone-8 [cytosol]
   Genes: (SCAB_RS00875 and SCAB_RS29825 and SCAB_RS11000 and SCAB_RS04505) or (SCAB_RS05095 and SCAB_RS05100 and SCAB_RS05090)

9. Nitrate reductase (Menaquinol-8)
   2 H+ [cytosol] + Nitrate [cytosol] + Menaquinol 8 [cytosol] <-> H2O [cytosol] + 2 H+ [extracellular space] + Nitrite [cytosol] + Menaquinone 8 [cytosol]
   Genes: (SCAB_RS00865 and SCAB_RS29775 and SCAB_RS00870 and SCAB_RS29770) or (SCAB_RS00875 and SCAB_RS29825 and SCAB_RS11000 and SCAB_RS04505) or (SCAB_RS05095 and SCAB_RS05100 and SCAB_RS05090)

10. NADH dehydrogenase (menaquinone-8 & 0 protons), EC 1.6.5.3
   NADH + H+ + Menaquinone 8 -> NAD + Menaquinol 8  (cytosol)
   Genes: SCAB_RS23435 and SCAB_RS08230 and SCAB_RS25980 and SCAB_RS01815

11. cytochrome oxidase bd (menaquinol-8: 2 protons)
   0.5 O2 [cytosol] + 2 H+ [cytosol] + Menaquinol 8 [cytosol] -> H2O [cytosol] + 2 H+ [extracellular space] + Menaquinone 8 [cytosol]
   Genes: SCAB_RS32180 or SCAB_RS22040 or SCAB_RS32175 or SCAB_RS22045 or SCAB_RS16715 or SCAB_RS05450

12. glycerol-3-phosphate dehydrogenase (menaquinone-8), EC 1.1.99.5
   Glycerol-3-phosphate + Menaquinone 8 -> Glycerone-phosphate + Menaquinol 8  (cytosol)
   Genes: SCAB_RS35065

13. L-Lactate dehydrogenase (menaquinone), EC 1.1.2.3
   L-Lactate + Menaquinone 8 -> Pyruvate + Menaquinol 8  (cytosol)
   Genes: SCAB_RS04155

14. Hydrogenase (menaquinone8: 2 protons), EC 1.18.99.1
   2 H+ [cytosol] + H2 [cytosol] + Menaquinone 8 [cytosol] -> 2 H+ [extracellular space] + Menaquinol 8 [cytosol]
   Genes: SCAB_RS41570

15. Hydrogenase (Demethylmenaquinone-8: 2 protons), EC 1.18.99.1
   2 H+ [cytosol] + H2 [cytosol] + 2-Demethylmenaquinone 8 [cytosol] -> 2 H+ [extracellular space] + 2-Demethylmenaquinol 8 [cytosol]
   Genes: SCAB_RS41570

Genes: SCAB_RS41570, SCAB_RS22040, SCAB_RS05440, SCAB_RS16730, SCAB_RS15005, SCAB_RS15010, SCAB_RS05445, SCAB_RS16725, SCAB_RS16715, SCAB_RS16720, SCAB_RS23435, SCAB_RS08230, SCAB_RS25980, SCAB_RS01815, SCAB_RS19745, SCAB_RS42295, SCAB_RS42300, SCAB_RS04155, SCAB_RS34900, SCAB_RS35065, SCAB_RS00865, SCAB_RS29775, SCAB_RS00870, SCAB_RS29770, SCAB_RS00875, SCAB_RS29825, SCAB_RS11000, SCAB_RS04505, SCAB_RS05095, SCAB_RS05100, SCAB_RS05090, SCAB_RS32180, SCAB_RS32175, SCAB_RS22045, SCAB_RS05450

Subsystem: Oxidative Phosphorylation